Polyprenyl Metabolism in an organism or community that the file does not name
Subsystem of GCF_000008765.1-checkpoint (canc1993/cheshire-gapfilling), a genome-scale metabolic model of an organism or community that the file does not name. It holds 3 reactions and 2 genes.
The model file names no subsystems; reactions are grouped by the subsystem or pathway that their identifiers have in BiGG, VMH, KEGG or MetaCyc, so a group may be only a fragment of its pathway.

- Farnesyl diphosphate + 7 Isopentenyl diphosphate => 7 Diphosphate + All trans Decaprenyl diphosphate in the cytosol. Decaprenyl synthase (EC 2.5.1.91), encoded by NP_348416.1.
- Isopentenyl diphosphate + All trans Decaprenyl diphosphate => Diphosphate + Undecaprenyl diphosphate in the cytosol. Undecaprenyl-diphosphate synthase, encoded by NP_348416.1.
- 2-C-methyl-D-erythritol 2,4-cyclodiphosphate + H+ => 1-hydroxy-2-methyl-2-(E)-butenyl 4-diphosphate + H2O in the cytosol. 2C-methyl-D-erythritol 2,4 cyclodiphosphate dehydratase, encoded by NP_348422.1.

Genes: NP_348416.1, NP_348422.1